One subsystem of Results_151012_ethanol_0.25_iMM904_NADcorrected_1127_FTHFLm (tlawrence3/Tasmanian-Devil), a genome-scale metabolic model of Saccharomyces cerevisiae S288C: 5 reactions.
The model file names no subsystems; reactions are grouped by the subsystem or pathway that their identifiers have in BiGG, VMH, KEGG or MetaCyc, so a group may be only a fragment of its pathway.

- CO2 [nucleus] <-> CO2 [cytosol]. CO2 nuclear transport via diffusion, no gene assigned.
- H2O [nucleus] <-> H2O [cytosol]. H2O transport  nuclear, no gene assigned.
- Bicarbonate [cytosol] <-> Bicarbonate [nucleus]. Bicarbonate nuclear transport via diffusion, no gene assigned.
- L_Aspartate [cytosol] + H [cytosol] <-> L_Aspartate [nucleus] + H [nucleus]. Aspartate nuclear transport via proton symport, no gene assigned.
- L_Aspartate [nucleus] <-> L_Aspartate [cytosol]. L aspartate nuclear transport via diffusion, no gene assigned.

Subsystem: Transport, Nuclear